AGORA2 Cutibacterium acnes HL045PA1: Sphingolipid metabolism
Organism: Cutibacterium acnes HL045PA1
8 reactions and 5 genes.

- beta-D-Galactosyl-1,4-beta-D-glucosylceramide + H2O ⇌ D-Galactose + D-glucosyl-N-acylsphingosine in the cytosol. beta-D-Galactosyl-1,4-beta-D-glucosylceramide galactohydrolase, encoded by HMPREF9566_RS00165 or WP_002516535.1.
- beta-D-Galactosyl-1,4-beta-D-glucosylceramide + H2O ⇌ beta D-Galactose + D-glucosyl-N-acylsphingosine in the cytosol. beta-D-Galactosyl-1,4-beta-D-glucosylceramide galactohydrolase, encoded by WP_002516535.1 or HMPREF9566_RS00165.
- ceramide 1-phosphate(2-) + H2O → N-acylsphingosine + phosphate in the cytosol. Phosphatidate Phosphatase (EC 3.1.3.4), encoded by WP_032496928.1.
- H2O + sphingosine 1-phosphate(1-) → phosphate + sphingosine(1+) in the cytosol. Phosphatidate Phosphatase (EC 3.1.3.4), encoded by WP_032496928.1.
- H2O + sphingomyelin betaine → choline phosphate(1-) + N-acylsphingosine + H+ in the cytosol. Sphingomyelin Phosphodiesterase (EC 3.1.4.12), encoded by HMPREF9566_RS00950.
- Phosphodimethylethanolamine + S-Adenosyl-L-methionine ⇌ S-Adenosyl-L-homocysteine + choline phosphate(1-) in the cytosol. S-Adenosyl-L-Methionine:Phosphodimethylethanolamine N-Methyltransferase (EC 2.1.1.103), encoded by WP_002515085.1.
- N-methylethanolaminium phosphate(1-) + S-Adenosyl-L-methionine ⇌ Phosphodimethylethanolamine + S-Adenosyl-L-homocysteine + 2 H+ in the cytosol. S-Adenosyl-L-Methionine:Methylethanolamine Phosphate N-Methyltransferase (EC 2.1.1.103), encoded by WP_002515085.1.
- H2O + (2S,3R)-2-azaniumyl-3-hydroxyoctadecyl phosphate → phosphate + sphinganine(1+) in the cytosol. 3-Sn-Phosphatidate Phosphohydrolase Sphingolipid Metabolism (EC 3.1.3.4), encoded by WP_032496928.1.

Genes: HMPREF9566_RS00165, WP_002516535.1, WP_032496928.1, HMPREF9566_RS00950, WP_002515085.1